Model Exported from COBRA Toolbox (emilpaulitz/PCM): MetaCyc:UDP-alpha-D-glucose biosynthesis
Organism: an organism or community that the file does not name
6 reactions and 2 genes.

- beta-D-glucose 6-phosphate => Glucose 1-phosphate in the chloroplast. Phosphoglucomutase (EC 5.4.2.2), encoded by ATBur_0_5G50720.
- Glucose 1-phosphate => beta-D-glucose 6-phosphate in the chloroplast. Phosphoglucomutase (reversible) (EC 5.4.2.2), encoded by ATBur_0_5G50720.
- 2 H+, proton + Glucose 1-phosphate => D-Glucose 6-phosphate in the chloroplast. alpha-D-glucose 1,6-phosphomutase (EC 5.4.2.2), encoded by ATBur_0_5G50720.
- D-Glucose 6-phosphate => 2 H+, proton + Glucose 1-phosphate in the chloroplast. alpha-D-glucose 1,6-phosphomutase (reversible) (EC 5.4.2.2), encoded by ATBur_0_5G50720.
- Uridine triphosphate + H+, proton + Glucose 1-phosphate => Diphosphate, Pyrophosphate + UDP-Glucose in the chloroplast. UDPG pyrophosphorylase (EC 2.7.7.9), encoded by ATBur_0_3G51180.
- Diphosphate, Pyrophosphate + UDP-Glucose => Uridine triphosphate + H+, proton + Glucose 1-phosphate in the chloroplast. UDPG pyrophosphorylase (reversible) (EC 2.7.7.9), encoded by ATBur_0_3G51180.

Genes: ATBur_0_5G50720, ATBur_0_3G51180